Propanoate metabolism - Brevundimonas sp. MF30-B
KEGG pathway brf00640
Organism: Brevundimonas sp. MF30-B (Prokaryotes > Bacteria > Alphaproteobacteria > Brevundimonas)
The steps and any description are KEGG's general ones. This genome's genes are matched to them by orthology.
Only part of this genome's gene assignments is listed here.
Class: Metabolism > Carbohydrate metabolism

Propanoyl-CoA metabolism, propanoyl-CoA => succinyl-CoA (module M00741, complete in this genome):
1) Propanoyl-CoA => (S)-Methylmalonyl-CoA. ATP + Propanoyl-CoA + HCO3- <=> ADP + Orthophosphate + (S)-Methylmalonyl-CoA (R01859, EC 6.4.1.3). Catalysed by propionyl-CoA carboxylase alpha subunit: E4M01_10425; propionyl-CoA carboxylase beta subunit: E4M01_07465.
2) (S)-Methylmalonyl-CoA <=> (R)-Methylmalonyl-CoA. (R)-Methylmalonyl-CoA <=> (S)-Methylmalonyl-CoA (R02765, EC 5.1.99.1). Catalysed by methylmalonyl-CoA/ethylmalonyl-CoA epimerase: mce (E4M01_09385).
3) (R)-Methylmalonyl-CoA <=> Succinyl-CoA (R00833, EC 5.4.99.2). Catalysed by methylmalonyl-CoA mutase: scpA (E4M01_00550), E4M01_00555.

Further reactions:
- Propenoyl-CoA <=> 3-Hydroxypropionyl-CoA. 3-Hydroxypropionyl-CoA <=> Propenoyl-CoA + H2O (R03045, EC 4.2.1.17). Catalysed by 3-hydroxyacyl-CoA dehydrogenase / enoyl-CoA hydratase / 3-hydroxybutyryl-CoA epimerase: E4M01_00560.
- 3-Oxopropanoate => Acetyl-CoA. 3-Oxopropanoate + CoA + NAD+ <=> Acetyl-CoA + CO2 + NADH + H+ (R00705, EC 1.2.1.18, 1.2.1.27). Catalysed by malonate-semialdehyde dehydrogenase (acetylating) / methylmalonate-semialdehyde dehydrogenase: E4M01_02015.
- 3-Oxopropanoate => Acetyl-CoA. 3-Oxopropanoate + CoA + NADP+ <=> Acetyl-CoA + CO2 + NADPH + H+ (R00706, EC 1.2.1.18). Catalysed by malonate-semialdehyde dehydrogenase (acetylating) / methylmalonate-semialdehyde dehydrogenase: E4M01_02015.
- (Z)-But-2-ene-1,2,3-tricarboxylate <=> (2S,3R)-3-Hydroxybutane-1,2,3-tricarboxylate. (2S,3R)-3-Hydroxybutane-1,2,3-tricarboxylate <=> (Z)-But-2-ene-1,2,3-tricarboxylate + H2O (R04425, EC 4.2.1.99). Catalysed by aconitate hydratase A / 2-methylisocitrate dehydratase: acnA (E4M01_01360).
- (2S,3R)-3-Hydroxybutane-1,2,3-tricarboxylate <=> Succinate. (2S,3R)-3-Hydroxybutane-1,2,3-tricarboxylate <=> Pyruvate + Succinate (R00409, EC 4.1.3.30). Catalysed by isocitrate/methylisocitrate lyase: aceA (E4M01_06720).
- Propanoyl-CoA <=> Propionyladenylate. Propionyladenylate + CoA <=> AMP + Propanoyl-CoA (R00926, EC 6.2.1.1). Catalysed by acetyl-CoA synthetase: acs (E4M01_13575).
- Propionyladenylate <=> Propanoate. ATP + Propanoate <=> Diphosphate + Propionyladenylate (R01354, EC 6.2.1.1). Catalysed by acetyl-CoA synthetase: acs.
- Propanoate <=> Propanoyl-CoA. ATP + Propanoate + CoA <=> ADP + Orthophosphate + Propanoyl-CoA (R00920, EC 6.2.1.13). Catalysed by acetate---CoA ligase (ADP-forming): E4M01_02200.
- Thiamin diphosphate + 2-Oxobutanoate => 2-(alpha-Hydroxypropyl)thiamine diphosphate. 2-Oxobutanoate + Thiamin diphosphate <=> 2-(alpha-Hydroxypropyl)thiamine diphosphate + CO2 (R10996, EC 1.2.4.4). Catalysed by 2-oxoisovalerate dehydrogenase E1 component subunit alpha: E4M01_00635; 2-oxoisovalerate dehydrogenase E1 component subunit beta: E4M01_00630.
- 2-(alpha-Hydroxypropyl)thiamine diphosphate + Enzyme N6-(lipoyl)lysine <=> Enzyme N6-(S-propyldihydrolipoyl)lysine + Thiamin diphosphate (R10997, EC 1.2.4.4). Catalysed by 2-oxoisovalerate dehydrogenase E1 component subunit alpha: E4M01_00635; 2-oxoisovalerate dehydrogenase E1 component subunit beta: E4M01_00630.
- Enzyme N6-(S-propyldihydrolipoyl)lysine => Enzyme N6-(dihydrolipoyl)lysine + Propanoyl-CoA. Propanoyl-CoA + Enzyme N6-(dihydrolipoyl)lysine <=> CoA + Enzyme N6-(S-propyldihydrolipoyl)lysine (R10998, EC 2.3.1.168). Catalysed by 2-oxoisovalerate dehydrogenase E2 component (dihydrolipoyl transacylase): E4M01_00625.
- Enzyme N6-(dihydrolipoyl)lysine => Enzyme N6-(lipoyl)lysine. Enzyme N6-(dihydrolipoyl)lysine + NAD+ <=> Enzyme N6-(lipoyl)lysine + NADH + H+ (R07618, EC 1.8.1.4). Catalysed by dihydrolipoyl dehydrogenase: lpdA (E4M01_00020), lpdA (E4M01_00615), lpdA (E4M01_09120).
- Acetyl-CoA => Malonyl-CoA. ATP + Acetyl-CoA + HCO3- <=> ADP + Orthophosphate + Malonyl-CoA (R00742, EC 6.4.1.2). Catalysed by acetyl-CoA carboxylase, biotin carboxylase subunit: accC (E4M01_09600); acetyl-CoA carboxylase carboxyl transferase subunit alpha: E4M01_10650; acetyl-CoA carboxylase carboxyl transferase subunit beta: E4M01_00175; acetyl-CoA carboxylase biotin carboxyl carrier protein: accB (E4M01_09595).
- (S)-Methylmalonate semialdehyde => Propanoyl-CoA. (S)-Methylmalonate semialdehyde + CoA + NAD+ <=> Propanoyl-CoA + CO2 + NADH + H+ (R00935, EC 1.2.1.27). Catalysed by malonate-semialdehyde dehydrogenase (acetylating) / methylmalonate-semialdehyde dehydrogenase: E4M01_02015.
- Succinate <=> Succinyl-CoA. ATP + Succinate + CoA <=> ADP + Orthophosphate + Succinyl-CoA (R00405, EC 6.2.1.5). Catalysed by succinyl-CoA synthetase alpha subunit: sucD (E4M01_04295); succinyl-CoA synthetase beta subunit: sucC (E4M01_04290).

Modules complete in this genome:
- Propanoyl-CoA metabolism, propanoyl-CoA => succinyl-CoA (M00741)
